De Novo Triacylglycerol Biosynthesis TG(a-25:0/13:0/i-21:0) (SMP0103395, PW104435)

Organism: Mus musculus
Category: Metabolic

Description:
A triglyceride (TG, triacylglycerol, TAG, or triacylglyceride) is an ester derived from glycerol and three fatty acids. Triglycerides are the main constituents of body fat in humans and other animals, as well as vegetable fat. They are also present in the blood to enable the bidirectional transference of adipose fat and blood glucose from the liver, and are a major component of human skin oils (Wikipedia). De novo biosynthesis of triglycerides is also known as the phosphatidic acid pathway, and it is mainly associated with the liver and adipose tissue. All membrane-localized enzymes are coloured dark green in the image. First, dihydroxyacetone phosphate (or glycerone phosphate) from glycolysis is used by the cytosolic enzyme glycerol-3-phosphate dehydrogenase [NAD(+)] to synthesize sn-glycerol 3-phosphate. Second, the mitochondrial outer membrane enzyme glycerol-3-phosphate acyltransferase esterifies an acyl-group to the sn-1 position of sn-glycerol 3-phosphate to form 1-acyl-sn-glycerol 3-phosphate (lysophosphatidic acid or LPA). The next three steps are localized to the endoplasmic reticulum membrane. The enzyme 1-acyl-sn-glycerol-3-phosphate acyltransferase converts LPA into phosphatidic acid (1,2-diacyl-sn-glycerol 3-phosphate) by esterifying an acyl-group to the sn-2 position of the glycerol backbone. Next, magnesium-dependent phosphatidate phosphatase catalyzes the conversion of phosphatidic acid into diacylglycerol. Last, the enzyme diacylglycerol O-acyltransferase synthesizes triacylglycerol from diacylglycerol and a fatty acyl-CoA.

Proteins:
Diacylglycerol O-acyltransferase 1 (Dgat1, Q9Z2A7); Glycerol-3-phosphate acyltransferase 1, mitochondrial (Gpam, Q61586); Phosphatidate phosphatase LPIN1 (Lpin1, Q91ZP3); 1-acyl-sn-glycerol-3-phosphate acyltransferase beta (Agpat2, Q8K3K7); Glycerol-3-phosphate dehydrogenase [NAD(+)], cytoplasmic (Gpd1, P13707)

Metabolites:
Anteisopentacosanoyl-CoA; Coenzyme A; DG(a-25:0/13:0/0:0); Dihydroxyacetone phosphate; Glycerol 3-phosphate; Hydrogen Ion; Isoheneicosanoyl-CoA; LPA(a-25:0/0:0); NAD; NADH; PA(a-25:0/13:0); Phosphate; TG(a-25:0/13:0/i-21:0); Tridecanoyl-CoA; Water

Steps:
1. NADH + Dihydroxyacetone phosphate + Hydrogen Ion => NAD + Glycerol 3-phosphate; catalyst: Glycerol-3-phosphate dehydrogenase [NAD(+)], cytoplasmic (Gpd1)
2. Anteisopentacosanoyl-CoA + Glycerol 3-phosphate => Coenzyme A + LPA(a-25:0/0:0); catalyst: Glycerol-3-phosphate acyltransferase 1, mitochondrial (Gpam)
3. Transport: LPA(a-25:0/0:0) [Mitochondrial Outer Membrane] => LPA(a-25:0/0:0) [Endoplasmic Reticulum Membrane]
4. LPA(a-25:0/0:0) + Tridecanoyl-CoA => Coenzyme A + PA(a-25:0/13:0); catalyst: 1-acyl-sn-glycerol-3-phosphate acyltransferase beta (Agpat2)
5. PA(a-25:0/13:0) + Water => DG(a-25:0/13:0/0:0) + Phosphate; catalyst: Phosphatidate phosphatase LPIN1 (Lpin1)
6. Isoheneicosanoyl-CoA + DG(a-25:0/13:0/0:0) => Coenzyme A + TG(a-25:0/13:0/i-21:0); catalyst: Diacylglycerol O-acyltransferase 1 (Dgat1)

Linked pathways:
Glycolysis via Dihydroxyacetone phosphate